Pathway: Metabolic pathways - Costertonia aggregata (part 3 of 7)
KEGG pathway cagg01100
Organism: Costertonia aggregata (Prokaryotes > Bacteria > Bacteroidota > Costertonia)
The steps and any description are KEGG's general ones. This genome's genes are matched to them by orthology.

C10-C20 isoprenoid biosynthesis, bacteria (module M00364, complete in this genome)
(1) Dimethylallyl diphosphate + Isopentenyl diphosphate <=> Geranyl diphosphate. Dimethylallyl diphosphate + Isopentenyl diphosphate <=> Diphosphate + Geranyl diphosphate (R01658, EC 2.5.1.1). Catalysed by geranylgeranyl diphosphate synthase, type II: HYG79_06995.
(2) Geranyl diphosphate + Isopentenyl diphosphate <=> trans,trans-Farnesyl diphosphate. Geranyl diphosphate + Isopentenyl diphosphate <=> Diphosphate + trans,trans-Farnesyl diphosphate (R02003, EC 2.5.1.10). Catalysed by geranylgeranyl diphosphate synthase, type II: HYG79_06995.
(3) trans,trans-Farnesyl diphosphate + Isopentenyl diphosphate <=> Geranylgeranyl diphosphate. trans,trans-Farnesyl diphosphate + Isopentenyl diphosphate <=> Diphosphate + Geranylgeranyl diphosphate (R02061, EC 2.5.1.29). Catalysed by geranylgeranyl diphosphate synthase, type II: HYG79_06995.

Phosphatidylethanolamine (PE) biosynthesis, PA => PS => PE (module M00093, complete in this genome)
(1) Phosphatidate <=> CDP-diacylglycerol. CTP + Phosphatidate <=> Diphosphate + CDP-diacylglycerol (R01799, EC 2.7.7.41). Catalysed by phosphatidate cytidylyltransferase: HYG79_02630.
(2) CDP-diacylglycerol <=> Phosphatidylserine. CDP-diacylglycerol + L-Serine <=> CMP + Phosphatidylserine (R01800, EC 2.7.8.8). Catalysed by CDP-diacylglycerol---serine O-phosphatidyltransferase: HYG79_13785.
(3) Phosphatidylserine <=> Phosphatidylethanolamine. Phosphatidylserine <=> Phosphatidylethanolamine + CO2 (R02055, EC 4.1.1.65). Catalysed by phosphatidylserine decarboxylase: HYG79_02635, HYG79_08960.

GDP-Man biosynthesis, Fru-6P => GDP-Man (module M01000, complete in this genome)
(1) D-Fructose 6-phosphate <=> D-Mannose 6-phosphate. D-Mannose 6-phosphate <=> D-Fructose 6-phosphate (R00772, EC 5.3.1.8). Catalysed by mannose-6-phosphate isomerase: HYG79_02290.
(2) D-Mannose 6-phosphate <=> D-Mannose 1-phosphate (R01818, EC 5.4.2.8). Catalysed by phosphomannomutase: glmM (HYG79_17095).
(3) D-Mannose 1-phosphate <=> GDP-mannose. GTP + D-Mannose 1-phosphate <=> Diphosphate + GDP-mannose (R00885, EC 2.7.7.13). Catalysed by mannose-1-phosphate guanylyltransferase: HYG79_11720.

GABA biosynthesis, eukaryotes, putrescine => GABA (module M00135, complete in this genome)
(1) Putrescine <=> N-Acetylputrescine. Reaction R01156. No gene is listed for this step.
(2) N-Acetylputrescine <=> N4-Acetylaminobutanal. N-Acetylputrescine + H2O + Oxygen <=> N4-Acetylaminobutanal + Ammonia + Hydrogen peroxide (R04025, EC 1.4.3.4). Catalysed by monoamine oxidase: HYG79_06460, HYG79_06475, HYG79_06600.
(3) N4-Acetylaminobutanal <=> 4-Acetamidobutanoate. N4-Acetylaminobutanal + NAD+ + H2O <=> 4-Acetamidobutanoate + NADH + H+ (R05050, EC 1.2.1.3). Catalysed by aldehyde dehydrogenase (NAD+): HYG79_12415.
(4) 4-Acetamidobutanoate <=> 4-Aminobutanoate. Reaction R01987. No gene is listed for this step.

GDP-L-Fuc biosynthesis, GDP-Man => GDP-L-Fuc (module M01016, complete in this genome)
(1) GDP-mannose <=> GDP-4-dehydro-6-deoxy-D-mannose. GDP-mannose <=> GDP-4-dehydro-6-deoxy-D-mannose + H2O (R00888, EC 4.2.1.47). Catalysed by GDPmannose 4,6-dehydratase: gmd (HYG79_04190).
(2) GDP-4-dehydro-6-deoxy-D-mannose <=> GDP-L-fucose. GDP-L-fucose + NADP+ <=> GDP-4-dehydro-6-deoxy-D-mannose + NADPH + H+ (R05692, EC 1.1.1.271). Catalysed by GDP-L-fucose synthase: HYG79_04185.

UDP-GlcA/GalA biosynthesis, UDP-Glc => UDP-GlcA => UDP-GalA (module M00999, complete in this genome)
(1) UDP-glucose <=> UDP-glucuronate. UDP-glucose + H2O + 2 NAD+ <=> UDP-glucuronate + 2 NADH + 2 H+ (R00286, EC 1.1.1.22). Catalysed by UDPglucose 6-dehydrogenase: HYG79_15555.
(2) UDP-glucuronate <=> UDP-D-galacturonate (R01385, EC 5.1.3.6). Catalysed by UDP-glucuronate 4-epimerase: HYG79_15565.

beta-Oxidation (module M00087, partly present)
(1) Palmitoyl-CoA <=> trans-Hexadec-2-enoyl-CoA. Palmitoyl-CoA + FAD <=> trans-Hexadec-2-enoyl-CoA + FADH2 (R01279, EC 1.3.3.6). Catalysed by acyl-CoA oxidase: HYG79_04070.
(2) trans-Hexadec-2-enoyl-CoA <=> (S)-3-Hydroxyhexadecanoyl-CoA. Reaction R04738. No gene is listed for this step.
(3) (S)-3-Hydroxyhexadecanoyl-CoA <=> 3-Oxopalmitoyl-CoA. (S)-3-Hydroxyhexadecanoyl-CoA + NAD+ <=> 3-Oxopalmitoyl-CoA + NADH + H+ (R04737, EC 1.1.1.35). Catalysed by 3-hydroxyacyl-CoA dehydrogenase: HYG79_00850.
(4) 3-Oxopalmitoyl-CoA <=> Tetradecanoyl-CoA + Acetyl-CoA. Tetradecanoyl-CoA + Acetyl-CoA <=> CoA + 3-Oxopalmitoyl-CoA (R03991, EC 2.3.1.16). Catalysed by acetyl-CoA acyltransferase: HYG79_00855.
(5) Tetradecanoyl-CoA <=> trans-Tetradec-2-enoyl-CoA. Tetradecanoyl-CoA + FAD <=> trans-Tetradec-2-enoyl-CoA + FADH2 (R03990, EC 1.3.3.6). Catalysed by acyl-CoA oxidase: HYG79_04070.
(6) trans-Tetradec-2-enoyl-CoA <=> (S)-3-Hydroxytetradecanoyl-CoA. Reaction R04740. No gene is listed for this step.
(7) (S)-3-Hydroxytetradecanoyl-CoA <=> 3-Oxotetradecanoyl-CoA. (S)-3-Hydroxytetradecanoyl-CoA + NAD+ <=> 3-Oxotetradecanoyl-CoA + NADH (R04739, EC 1.1.1.35). Catalysed by 3-hydroxyacyl-CoA dehydrogenase: HYG79_00850.
(8) 3-Oxotetradecanoyl-CoA <=> Lauroyl-CoA + Acetyl-CoA. Lauroyl-CoA + Acetyl-CoA <=> CoA + 3-Oxotetradecanoyl-CoA (R03858, EC 2.3.1.16). Catalysed by acetyl-CoA acyltransferase: HYG79_00855.
(9) Lauroyl-CoA <=> 2-trans-Dodecenoyl-CoA. Lauroyl-CoA + FAD <=> 2-trans-Dodecenoyl-CoA + FADH2 (R03857, EC 1.3.3.6). Catalysed by acyl-CoA oxidase: HYG79_04070.
(10) 2-trans-Dodecenoyl-CoA <=> (S)-3-Hydroxydodecanoyl-CoA. Reaction R04170. No gene is listed for this step.
(11) (S)-3-Hydroxydodecanoyl-CoA <=> 3-Oxododecanoyl-CoA. (S)-3-Hydroxydodecanoyl-CoA + NAD+ <=> 3-Oxododecanoyl-CoA + NADH + H+ (R04741, EC 1.1.1.35). Catalysed by 3-hydroxyacyl-CoA dehydrogenase: HYG79_00850.
(12) 3-Oxododecanoyl-CoA <=> Decanoyl-CoA + Acetyl-CoA. Decanoyl-CoA + Acetyl-CoA <=> CoA + 3-Oxododecanoyl-CoA (R04742, EC 2.3.1.16). Catalysed by acetyl-CoA acyltransferase: HYG79_00855.
(13) Decanoyl-CoA <=> trans-Dec-2-enoyl-CoA. Decanoyl-CoA + FAD <=> trans-Dec-2-enoyl-CoA + FADH2 (R04754, EC 1.3.3.6). Catalysed by acyl-CoA oxidase: HYG79_04070.
(14) trans-Dec-2-enoyl-CoA <=> (S)-Hydroxydecanoyl-CoA. Reaction R04744. No gene is listed for this step.
(15) (S)-Hydroxydecanoyl-CoA <=> 3-Oxodecanoyl-CoA. (S)-Hydroxydecanoyl-CoA + NAD+ <=> 3-Oxodecanoyl-CoA + NADH + H+ (R04743, EC 1.1.1.35). Catalysed by 3-hydroxyacyl-CoA dehydrogenase: HYG79_00850.
(16) 3-Oxodecanoyl-CoA <=> Octanoyl-CoA + Acetyl-CoA. Octanoyl-CoA + Acetyl-CoA <=> CoA + 3-Oxodecanoyl-CoA (R03778, EC 2.3.1.16). Catalysed by acetyl-CoA acyltransferase: HYG79_00855.
(17) Octanoyl-CoA <=> trans-Oct-2-enoyl-CoA. Octanoyl-CoA + FAD <=> trans-Oct-2-enoyl-CoA + FADH2 (R03777, EC 1.3.3.6). Catalysed by acyl-CoA oxidase: HYG79_04070.
(18) trans-Oct-2-enoyl-CoA <=> (S)-3-Hydroxyoctanoyl-CoA. Reaction R04746. No gene is listed for this step.
(19) (S)-3-Hydroxyoctanoyl-CoA <=> 3-Oxooctanoyl-CoA. (S)-3-Hydroxyoctanoyl-CoA + NAD+ <=> 3-Oxooctanoyl-CoA + NADH + H+ (R04745, EC 1.1.1.35). Catalysed by 3-hydroxyacyl-CoA dehydrogenase: HYG79_00850.
(20) 3-Oxooctanoyl-CoA <=> Hexanoyl-CoA + Acetyl-CoA. Hexanoyl-CoA + Acetyl-CoA <=> CoA + 3-Oxooctanoyl-CoA (R04747, EC 2.3.1.16). Catalysed by acetyl-CoA acyltransferase: HYG79_00855.
(21) Hexanoyl-CoA <=> trans-Hex-2-enoyl-CoA. Hexanoyl-CoA + FAD <=> trans-Hex-2-enoyl-CoA + FADH2 (R04751, EC 1.3.3.6). Catalysed by acyl-CoA oxidase: HYG79_04070.
(22) trans-Hex-2-enoyl-CoA <=> (S)-Hydroxyhexanoyl-CoA. Reaction R04749. No gene is listed for this step.
(23) (S)-Hydroxyhexanoyl-CoA <=> 3-Oxohexanoyl-CoA. (S)-Hydroxyhexanoyl-CoA + NAD+ <=> 3-Oxohexanoyl-CoA + NADH + H+ (R04748, EC 1.1.1.35). Catalysed by 3-hydroxyacyl-CoA dehydrogenase: HYG79_00850.
(24) 3-Oxohexanoyl-CoA <=> Butanoyl-CoA + Acetyl-CoA. Acetyl-CoA + Butanoyl-CoA <=> CoA + 3-Oxohexanoyl-CoA (R01177, EC 2.3.1.16, 2.3.1.9). Catalysed by acetyl-CoA C-acetyltransferase: HYG79_15240; acetyl-CoA acyltransferase: HYG79_00855.
(25) Butanoyl-CoA <=> Crotonoyl-CoA. Butanoyl-CoA + FAD <=> FADH2 + Crotonoyl-CoA (R01175, EC 1.3.3.6). Catalysed by acyl-CoA oxidase: HYG79_04070.
(26) Crotonoyl-CoA <=> (S)-3-Hydroxybutanoyl-CoA. (S)-3-Hydroxybutanoyl-CoA <=> Crotonoyl-CoA + H2O (R03026, EC 4.2.1.150). Catalysed by short-chain-enoyl-CoA hydratase: HYG79_07315.
(27) (S)-3-Hydroxybutanoyl-CoA <=> Acetoacetyl-CoA. (S)-3-Hydroxybutanoyl-CoA + NAD+ <=> Acetoacetyl-CoA + NADH + H+ (R01975, EC 1.1.1.35). Catalysed by 3-hydroxyacyl-CoA dehydrogenase: HYG79_00850.
(28) Acetoacetyl-CoA <=> Acetyl-CoA. 2 Acetyl-CoA <=> CoA + Acetoacetyl-CoA (R00238, EC 2.3.1.16, 2.3.1.9). Catalysed by acetyl-CoA C-acetyltransferase: HYG79_15240; acetyl-CoA acyltransferase: HYG79_00855.

Tetrahydrofolate biosynthesis, GTP => THF (module M00126, partly present)
(1) GTP <=> Formamidopyrimidine nucleoside triphosphate. GTP + H2O <=> Formamidopyrimidine nucleoside triphosphate (R00428, EC 3.5.4.16). Catalysed by GTP cyclohydrolase IA: folE (HYG79_12800), folE (HYG79_17605).
(2) Formamidopyrimidine nucleoside triphosphate <=> 2,5-Diaminopyrimidine nucleoside triphosphate. Formamidopyrimidine nucleoside triphosphate + H2O <=> 2,5-Diaminopyrimidine nucleoside triphosphate + Formate (R05046, EC 3.5.4.16). Catalysed by GTP cyclohydrolase IA: folE.
(3) 2,5-Diaminopyrimidine nucleoside triphosphate <=> 2,5-Diamino-6-(5'-triphosphoryl-3',4'-trihydroxy-2'-oxopentyl)-amino-4-oxopyrimidine (R05048, EC 3.5.4.16). Catalysed by GTP cyclohydrolase IA: folE.
(4) 2,5-Diamino-6-(5'-triphosphoryl-3',4'-trihydroxy-2'-oxopentyl)-amino-4-oxopyrimidine <=> 7,8-Dihydroneopterin 3'-triphosphate. 7,8-Dihydroneopterin 3'-triphosphate + H2O <=> 2,5-Diamino-6-(5'-triphosphoryl-3',4'-trihydroxy-2'-oxopentyl)-amino-4-oxopyrimidine (R04639, EC 3.5.4.16). Catalysed by GTP cyclohydrolase IA: folE.
(5) 7,8-Dihydroneopterin 3'-triphosphate <=> Dihydroneopterin phosphate. Reaction R04638. No gene is listed for this step.
(6) Dihydroneopterin phosphate <=> 7,8-Dihydroneopterin. Reaction R04621. No gene is listed for this step.
- Alternative to steps 5-6: 7,8-Dihydroneopterin 3'-triphosphate <=> 7,8-Dihydroneopterin. 7,8-Dihydroneopterin 3'-triphosphate + 3 H2O <=> 7,8-Dihydroneopterin + 3 Orthophosphate (R04620, EC 3.1.3.1). Catalysed by alkaline phosphatase D: HYG79_01610.
(7) 7,8-Dihydroneopterin <=> 6-(Hydroxymethyl)-7,8-dihydropterin. 7,8-Dihydroneopterin <=> Glycolaldehyde + 6-(Hydroxymethyl)-7,8-dihydropterin (R03504, EC 4.1.2.25). Catalysed by 7,8-dihydroneopterin aldolase/epimerase/oxygenase: folB (HYG79_07940).
(8) 6-(Hydroxymethyl)-7,8-dihydropterin <=> 6-Hydroxymethyl-7,8-dihydropterin diphosphate. Reaction R03503. No gene is listed for this step.
(9) From the product of step 7: 6-(Hydroxymethyl)-7,8-dihydropterin <=> Dihydropteroate. 6-(Hydroxymethyl)-7,8-dihydropterin + 4-Aminobenzoate <=> Dihydropteroate + H2O (R03066, EC 2.5.1.15). Catalysed by dihydropteroate synthase: folP (HYG79_12890).
(10) From the product of step 8: 6-Hydroxymethyl-7,8-dihydropterin diphosphate <=> Dihydropteroate. 6-Hydroxymethyl-7,8-dihydropterin diphosphate + 4-Aminobenzoate <=> Diphosphate + Dihydropteroate (R03067, EC 2.5.1.15). Catalysed by dihydropteroate synthase: folP.
(11) Dihydropteroate <=> Dihydrofolate. ATP + Dihydropteroate + L-Glutamate <=> ADP + Orthophosphate + Dihydrofolate (R02237, EC 6.3.2.12, 6.3.2.17). Catalysed by dihydrofolate synthase / folylpolyglutamate synthase: HYG79_11560.
(12) Dihydrofolate <=> Tetrahydrofolate. Tetrahydrofolate + NAD+ <=> Dihydrofolate + NADH + H+ (R00936, EC 1.5.1.3). Catalysed by dihydrofolate reductase: HYG79_03685. Alternatively: Tetrahydrofolate + NADP+ <=> Dihydrofolate + NADPH + H+ (R00939, EC 1.5.1.3). Catalysed by dihydrofolate reductase: HYG79_03685.

Heme biosynthesis, plants and bacteria, glutamate => heme (module M00121, partly present)
(1) L-Glutamate <=> L-Glutamyl-tRNA(Glu). Reaction R05578. No gene is listed for this step.
(2) L-Glutamyl-tRNA(Glu) <=> (S)-4-Amino-5-oxopentanoate. L-Glutamyl-tRNA(Glu) + NADPH + H+ <=> (S)-4-Amino-5-oxopentanoate + tRNA(Glu) + NADP+ (R04109, EC 1.2.1.70). Catalysed by glutamyl-tRNA reductase: hemA (HYG79_07380).
(3) (S)-4-Amino-5-oxopentanoate <=> 5-Aminolevulinate. 5-Aminolevulinate <=> (S)-4-Amino-5-oxopentanoate (R02272, EC 5.4.3.8). Catalysed by glutamate-1-semialdehyde 2,1-aminomutase: hemL (HYG79_11210).
(4) 5-Aminolevulinate <=> Porphobilinogen. 2 5-Aminolevulinate <=> Porphobilinogen + 2 H2O (R00036, EC 4.2.1.24). Catalysed by porphobilinogen synthase: hemB (HYG79_07410).
(5) Porphobilinogen <=> Hydroxymethylbilane. 4 Porphobilinogen + H2O <=> Hydroxymethylbilane + 4 Ammonia (R00084, EC 2.5.1.61). Catalysed by hydroxymethylbilane synthase: hemC (HYG79_07385).
(6) Hydroxymethylbilane <=> Uroporphyrinogen III. Hydroxymethylbilane <=> Uroporphyrinogen III + H2O (R03165, EC 4.2.1.75). Catalysed by uroporphyrinogen-III synthase: HYG79_10095.
(7) Uroporphyrinogen III <=> Coproporphyrinogen III. Uroporphyrinogen III <=> Coproporphyrinogen III + 4 CO2 (R03197, EC 4.1.1.37). Catalysed by uroporphyrinogen decarboxylase: hemE (HYG79_07390).
(8) Coproporphyrinogen III <=> Protoporphyrinogen IX. Coproporphyrinogen III + Oxygen <=> Protoporphyrinogen IX + 2 CO2 + 2 H2O (R03220, EC 1.3.3.3). Catalysed by coproporphyrinogen III oxidase: hemF (HYG79_07400). Alternatively: Coproporphyrinogen III + 2 S-Adenosyl-L-methionine <=> Protoporphyrinogen IX + 2 CO2 + 2 L-Methionine + 2 5'-Deoxyadenosine (R06895, EC 1.3.98.3). Catalysed by oxygen-independent coproporphyrinogen III oxidase: hemN (HYG79_11570).
(9) Protoporphyrinogen IX <=> Protoporphyrin. Protoporphyrinogen IX + 3 Acceptor <=> Protoporphyrin + 3 Reduced acceptor (R12605, EC 1.3.99.-). Catalysed by protoporphyrinogen IX oxidase: HYG79_07325.
(10) Protoporphyrin <=> Heme. Protoporphyrin + Fe2+ <=> Heme + 2 H+ (R00310, EC 4.98.1.1). Catalysed by protoporphyrin/coproporphyrin ferrochelatase: hemH (HYG79_07355).

KDO2-lipid A biosynthesis, Raetz pathway, LpxL-LpxM type (module M00060, partly present)
(1) UDP-N-acetyl-alpha-D-glucosamine <=> UDP-3-O-(3-hydroxytetradecanoyl)-N-acetylglucosamine. (3R)-3-Hydroxytetradecanoyl-[acyl-carrier protein] + UDP-N-acetyl-alpha-D-glucosamine <=> Acyl-carrier protein + UDP-3-O-(3-hydroxytetradecanoyl)-N-acetylglucosamine (R04567, EC 2.3.1.129). Catalysed by UDP-N-acetylglucosamine acyltransferase: lpxA (HYG79_17435).
(2) UDP-3-O-(3-hydroxytetradecanoyl)-N-acetylglucosamine <=> UDP-3-O-(3-hydroxytetradecanoyl)-D-glucosamine. UDP-3-O-(3-hydroxytetradecanoyl)-N-acetylglucosamine + H2O <=> UDP-3-O-(3-hydroxytetradecanoyl)-D-glucosamine + Acetate (R04587, EC 3.5.1.108). Catalysed by UDP-3-O-[3-hydroxymyristoyl] N-acetylglucosamine deacetylase / 3-hydroxyacyl-[acyl-carrier-protein] dehydratase: HYG79_17440.
(3) UDP-3-O-(3-hydroxytetradecanoyl)-D-glucosamine <=> UDP-2,3-bis(3-hydroxytetradecanoyl)glucosamine. UDP-3-O-(3-hydroxytetradecanoyl)-D-glucosamine + (3R)-3-Hydroxytetradecanoyl-[acyl-carrier protein] <=> UDP-2,3-bis(3-hydroxytetradecanoyl)glucosamine + Acyl-carrier protein (R04550, EC 2.3.1.191). Catalysed by UDP-3-O-[3-hydroxymyristoyl] glucosamine N-acyltransferase: HYG79_17425, lpxD (HYG79_17445).
(4) UDP-2,3-bis(3-hydroxytetradecanoyl)glucosamine <=> Lipid X. UDP-2,3-bis(3-hydroxytetradecanoyl)glucosamine + H2O <=> UMP + Lipid X (R04549, EC 3.6.1.54). Catalysed by UDP-2,3-diacylglucosamine hydrolase: HYG79_08885.
(5) UDP-2,3-bis(3-hydroxytetradecanoyl)glucosamine + Lipid X <=> Lipid A disaccharide. UDP-2,3-bis(3-hydroxytetradecanoyl)glucosamine + Lipid X <=> UDP + Lipid A disaccharide (R04606, EC 2.4.1.182). Catalysed by lipid-A-disaccharide synthase: lpxB (HYG79_10720).
(6) Lipid A disaccharide <=> 2,3,2'3'-Tetrakis(3-hydroxytetradecanoyl)-D-glucosaminyl-1,6-beta-D-glucosamine 1,4'-bisphosphate. ATP + Lipid A disaccharide <=> ADP + 2,3,2'3'-Tetrakis(3-hydroxytetradecanoyl)-D-glucosaminyl-1,6-beta-D-glucosamine 1,4'-bisphosphate (R04657, EC 2.7.1.130). Catalysed by tetraacyldisaccharide 4'-kinase: lpxK (HYG79_02725).
(7) 2,3,2'3'-Tetrakis(3-hydroxytetradecanoyl)-D-glucosaminyl-1,6-beta-D-glucosamine 1,4'-bisphosphate <=> 3-Deoxy-D-manno-octulosonyl-lipid IV(A). 2,3,2'3'-Tetrakis(3-hydroxytetradecanoyl)-D-glucosaminyl-1,6-beta-D-glucosamine 1,4'-bisphosphate + CMP-3-deoxy-D-manno-octulosonate <=> 3-Deoxy-D-manno-octulosonyl-lipid IV(A) + CMP (R04658, EC 2.4.99.12). Catalysed by 3-deoxy-D-manno-octulosonic-acid transferase: HYG79_04445.
(8) 3-Deoxy-D-manno-octulosonyl-lipid IV(A) <=> KDO2-lipid IVA. 3-Deoxy-D-manno-octulosonyl-lipid IV(A) + CMP-3-deoxy-D-manno-octulosonate <=> KDO2-lipid IVA + CMP (R05074, EC 2.4.99.13). Catalysed by 3-deoxy-D-manno-octulosonic-acid transferase: HYG79_04445.
(9) KDO2-lipid IVA <=> Lauroyl-KDO2-lipid IV(A). Dodecanoyl-[acyl-carrier protein] + KDO2-lipid IVA <=> Lauroyl-KDO2-lipid IV(A) + Acyl-carrier protein (R05146, EC 2.3.1.241). Catalysed by Kdo2-lipid IVA lauroyltransferase/acyltransferase: HYG79_17075.
(10) Lauroyl-KDO2-lipid IV(A) <=> KDO2-lipid A. Reaction R05075. No gene is listed for this step.

Lysine biosynthesis, succinyl-DAP pathway, aspartate => lysine (module M00016, partly present)
(1) L-Aspartate <=> 4-Phospho-L-aspartate. Reaction R00480 (HYG79_05710, thrA), as in step 1 of module M00527.
(2) 4-Phospho-L-aspartate <=> L-Aspartate 4-semialdehyde. Reaction R02291 (HYG79_08815), as in step 2 of module M00527.
(3) L-Aspartate 4-semialdehyde <=> (2S,4S)-4-Hydroxy-2,3,4,5-tetrahydrodipicolinate. Reaction R10147 (HYG79_00285), as in step 3 of module M00527.
(4) (2S,4S)-4-Hydroxy-2,3,4,5-tetrahydrodipicolinate <=> 2,3,4,5-Tetrahydrodipicolinate. Reaction R04198 (dapB), as in step 4 of module M00527. Alternatively: Reaction R04199 (dapB), as in step 4 of module M00527.
(5) 2,3,4,5-Tetrahydrodipicolinate <=> N-Succinyl-2-L-amino-6-oxoheptanedioate. Succinyl-CoA + 2,3,4,5-Tetrahydrodipicolinate + H2O <=> CoA + N-Succinyl-2-L-amino-6-oxoheptanedioate (R04365, EC 2.3.1.117). Catalysed by 2,3,4,5-tetrahydropyridine-2,6-dicarboxylate N-succinyltransferase: HYG79_13555.
(6) N-Succinyl-2-L-amino-6-oxoheptanedioate <=> N-Succinyl-LL-2,6-diaminoheptanedioate. N-Succinyl-LL-2,6-diaminoheptanedioate + 2-Oxoglutarate <=> N-Succinyl-2-L-amino-6-oxoheptanedioate + L-Glutamate (R04475, EC 2.6.1.17). Catalysed by acetylornithine/N-succinyldiaminopimelate aminotransferase: HYG79_01725, HYG79_10525.
(7) N-Succinyl-LL-2,6-diaminoheptanedioate <=> LL-2,6-Diaminoheptanedioate. Reaction R02734. No gene is listed for this step.
(8) LL-2,6-Diaminoheptanedioate <=> meso-2,6-Diaminoheptanedioate. Reaction R02735 (HYG79_00405), as in step 6 of module M00527.
(9) meso-2,6-Diaminoheptanedioate <=> L-Lysine. Reaction R00451 (lysA), as in step 7 of module M00527.

Riboflavin biosynthesis, plants and bacteria, GTP => riboflavin/FMN/FAD (module M00125, partly present)
(1) GTP <=> 2,5-Diamino-6-(5-phospho-D-ribosylamino)pyrimidin-4(3H)-one. GTP + 4 H2O <=> Formate + 2,5-Diamino-6-(5-phospho-D-ribosylamino)pyrimidin-4(3H)-one + 2 Orthophosphate (R00425, EC 3.5.4.25). Catalysed by 3,4-dihydroxy 2-butanone 4-phosphate synthase / GTP cyclohydrolase II: ribB (HYG79_16080).
(2) 2,5-Diamino-6-(5-phospho-D-ribosylamino)pyrimidin-4(3H)-one <=> 5-Amino-6-(5'-phosphoribosylamino)uracil. 2,5-Diamino-6-(5-phospho-D-ribosylamino)pyrimidin-4(3H)-one + H2O <=> 5-Amino-6-(5'-phosphoribosylamino)uracil + Ammonia (R03459, EC 3.5.4.26). Catalysed by diaminohydroxyphosphoribosylaminopyrimidine deaminase / 5-amino-6-(5-phosphoribosylamino)uracil reductase: ribD (HYG79_00350).
(3) 5-Amino-6-(5'-phosphoribosylamino)uracil <=> 5-Amino-6-(5'-phospho-D-ribitylamino)uracil. 5-Amino-6-(5'-phospho-D-ribitylamino)uracil + NADP+ <=> 5-Amino-6-(5'-phosphoribosylamino)uracil + NADPH + H+ (R03458, EC 1.1.1.193). Catalysed by diaminohydroxyphosphoribosylaminopyrimidine deaminase / 5-amino-6-(5-phosphoribosylamino)uracil reductase: ribD.
(4) 5-Amino-6-(5'-phospho-D-ribitylamino)uracil <=> 5-Amino-6-(1-D-ribitylamino)uracil. Reaction R07280. No gene is listed for this step.
(5) New starting compound: D-Ribulose 5-phosphate <=> L-3,4-Dihydroxybutan-2-one 4-phosphate. D-Ribulose 5-phosphate <=> L-3,4-Dihydroxybutan-2-one 4-phosphate + Formate (R07281, EC 4.1.99.12). Catalysed by 3,4-dihydroxy 2-butanone 4-phosphate synthase / GTP cyclohydrolase II: ribB.
(6) 5-Amino-6-(1-D-ribitylamino)uracil + L-3,4-Dihydroxybutan-2-one 4-phosphate <=> 6,7-Dimethyl-8-(D-ribityl)lumazine. 5-Amino-6-(1-D-ribitylamino)uracil + L-3,4-Dihydroxybutan-2-one 4-phosphate <=> 6,7-Dimethyl-8-(D-ribityl)lumazine + 2 H2O + Orthophosphate (R04457, EC 2.5.1.78). Catalysed by 6,7-dimethyl-8-ribityllumazine synthase: HYG79_01580.
(7) 6,7-Dimethyl-8-(D-ribityl)lumazine <=> Riboflavin. 2 6,7-Dimethyl-8-(D-ribityl)lumazine <=> Riboflavin + 5-Amino-6-(1-D-ribitylamino)uracil (R00066, EC 2.5.1.9). Catalysed by riboflavin synthase: HYG79_08725.
(8) Riboflavin <=> FMN. ATP + Riboflavin <=> ADP + FMN (R00549, EC 2.7.1.26). Catalysed by riboflavin kinase / FMN adenylyltransferase: HYG79_05560.
(9) FMN <=> FAD. ATP + FMN <=> Diphosphate + FAD (R00161, EC 2.7.7.2). Catalysed by riboflavin kinase / FMN adenylyltransferase: HYG79_05560.

Menaquinone biosynthesis, chorismate (+ polyprenyl-PP) => menaquinol (module M00116, partly present)
(1) Chorismate <=> Isochorismate (R01717, EC 5.4.4.2). Catalysed by isochorismate synthase: HYG79_17960.
(2) Isochorismate <=> 2-Succinyl-5-enolpyruvyl-6-hydroxy-3-cyclohexene-1-carboxylate. Isochorismate + 2-Oxoglutarate <=> 2-Succinyl-5-enolpyruvyl-6-hydroxy-3-cyclohexene-1-carboxylate + CO2 (R08165, EC 2.2.1.9). Catalysed by 2-succinyl-5-enolpyruvyl-6-hydroxy-3-cyclohexene-1-carboxylate synthase: menD (HYG79_17955).
(3) 2-Succinyl-5-enolpyruvyl-6-hydroxy-3-cyclohexene-1-carboxylate <=> (1R,6R)-6-Hydroxy-2-succinylcyclohexa-2,4-diene-1-carboxylate. Reaction R08166. No gene is listed for this step.
(4) (1R,6R)-6-Hydroxy-2-succinylcyclohexa-2,4-diene-1-carboxylate <=> 2-Succinylbenzoate. 2-Succinylbenzoate + H2O <=> (1R,6R)-6-Hydroxy-2-succinylcyclohexa-2,4-diene-1-carboxylate (R04031, EC 4.2.1.113). Catalysed by o-succinylbenzoate synthase: HYG79_17910.
(5) 2-Succinylbenzoate <=> 2-Succinylbenzoyl-CoA. ATP + 2-Succinylbenzoate + CoA <=> AMP + Diphosphate + 2-Succinylbenzoyl-CoA (R04030, EC 6.2.1.26). Catalysed by o-succinylbenzoate---CoA ligase: HYG79_17900.
(6) 2-Succinylbenzoyl-CoA <=> 1,4-Dihydroxy-2-naphthoyl-CoA. 2-Succinylbenzoyl-CoA <=> 1,4-Dihydroxy-2-naphthoyl-CoA + H2O (R07263, EC 4.1.3.36). Catalysed by naphthoate synthase: HYG79_16580.
(7) 1,4-Dihydroxy-2-naphthoyl-CoA <=> 1,4-Dihydroxy-2-naphthoate. 1,4-Dihydroxy-2-naphthoyl-CoA + H2O <=> 1,4-Dihydroxy-2-naphthoate + CoA (R07262, EC 3.1.2.28). Catalysed by 1,4-dihydroxy-2-naphthoyl-CoA hydrolase: HYG79_17965.
(8) 1,4-Dihydroxy-2-naphthoate + all-trans-Polyprenyl diphosphate <=> Demethylmenaquinol. all-trans-Polyprenyl diphosphate + 1,4-Dihydroxy-2-naphthoate <=> Demethylmenaquinol + Diphosphate + CO2 (R10757, EC 2.5.1.74). Catalysed by 1,4-dihydroxy-2-naphthoate polyprenyltransferase: menA (HYG79_17935).
(9) Demethylmenaquinol <=> Menaquinol. Demethylmenaquinol + S-Adenosyl-L-methionine <=> Menaquinol + S-Adenosyl-L-homocysteine (R09736, EC 2.1.1.163). Catalysed by demethylmenaquinone methyltransferase / 2-methoxy-6-polyprenyl-1,4-benzoquinol methylase: ubiE (HYG79_02995).

Pimeloyl-ACP biosynthesis, BioC-BioH pathway, malonyl-ACP => pimeloyl-ACP (module M00572, partly present)
(1) Malonyl-[acyl-carrier protein] <=> Malonyl-[acp] methyl ester. Reaction R09543. No gene is listed for this step.
(2) Malonyl-[acp] methyl ester <=> 3-Ketoglutaryl-[acp] methyl ester. Malonyl-[acp] methyl ester + Malonyl-[acyl-carrier protein] <=> 3-Ketoglutaryl-[acp] methyl ester + CO2 + Acyl-carrier protein (R10115, EC 2.3.1.179, 2.3.1.41). Catalysed by 3-oxoacyl-[acyl-carrier-protein] synthase I: HYG79_16870; 3-oxoacyl-[acyl-carrier-protein] synthase II: fabF, HYG79_09670.
(3) 3-Ketoglutaryl-[acp] methyl ester <=> 3-Hydroxyglutaryl-[acp] methyl ester. 3-Ketoglutaryl-[acp] methyl ester + NADPH + H+ <=> 3-Hydroxyglutaryl-[acp] methyl ester + NADP+ (R10116, EC 1.1.1.100). Catalysed by 3-oxoacyl-[acyl-carrier protein] reductase: HYG79_06370, HYG79_06580, HYG79_06735, HYG79_14790, HYG79_15775, fabG.
(4) 3-Hydroxyglutaryl-[acp] methyl ester <=> Enoylglutaryl-[acp] methyl ester. 3-Hydroxyglutaryl-[acp] methyl ester <=> Enoylglutaryl-[acp] methyl ester + H2O (R10117, EC 4.2.1.59). Catalysed by 3-hydroxyacyl-[acyl-carrier-protein] dehydratase: HYG79_16875.
(5) Enoylglutaryl-[acp] methyl ester <=> Glutaryl-[acp] methyl ester. Enoylglutaryl-[acp] methyl ester + NADPH + H+ <=> Glutaryl-[acp] methyl ester + NADP+ (R10118, EC 1.3.1.10). Catalysed by enoyl-[acyl-carrier protein] reductase I: HYG79_00255.
(6) Glutaryl-[acp] methyl ester <=> 3-Ketopimeloyl-[acp] methyl ester. Glutaryl-[acp] methyl ester + Malonyl-[acyl-carrier protein] <=> 3-Ketopimeloyl-[acp] methyl ester + CO2 + Acyl-carrier protein (R10119, EC 2.3.1.179, 2.3.1.41). Catalysed by 3-oxoacyl-[acyl-carrier-protein] synthase I: HYG79_16870; 3-oxoacyl-[acyl-carrier-protein] synthase II: fabF, HYG79_09670.
(7) 3-Ketopimeloyl-[acp] methyl ester <=> 3-Hydroxypimeloyl-[acp] methyl ester. 3-Ketopimeloyl-[acp] methyl ester + NADPH + H+ <=> 3-Hydroxypimeloyl-[acp] methyl ester + NADP+ (R10120, EC 1.1.1.100). Catalysed by 3-oxoacyl-[acyl-carrier protein] reductase: HYG79_06370, HYG79_06580, HYG79_06735, HYG79_14790, HYG79_15775, fabG.
(8) 3-Hydroxypimeloyl-[acp] methyl ester <=> Enoylpimeloyl-[acp] methyl ester. 3-Hydroxypimeloyl-[acp] methyl ester <=> Enoylpimeloyl-[acp] methyl ester + H2O (R10121, EC 4.2.1.59). Catalysed by 3-hydroxyacyl-[acyl-carrier-protein] dehydratase: HYG79_16875.
(9) Enoylpimeloyl-[acp] methyl ester <=> Pimeloyl-[acyl-carrier protein] methyl ester. Enoylpimeloyl-[acp] methyl ester + NADPH + H+ <=> Pimeloyl-[acyl-carrier protein] methyl ester + NADP+ (R10122, EC 1.3.1.10). Catalysed by enoyl-[acyl-carrier protein] reductase I: HYG79_00255.
(10) Pimeloyl-[acyl-carrier protein] methyl ester <=> Pimeloyl-[acyl-carrier protein]. Reaction R09725. No gene is listed for this step.

Methionine biosynthesis, aspartate => homoserine => methionine (module M00017, partly present)
(1) L-Aspartate <=> 4-Phospho-L-aspartate. Reaction R00480 (HYG79_05710, thrA), as in step 1 of module M00527.
(2) 4-Phospho-L-aspartate <=> L-Aspartate 4-semialdehyde. Reaction R02291 (HYG79_08815), as in step 2 of module M00527.
(3) L-Aspartate 4-semialdehyde <=> L-Homoserine. Reaction R01773 (thrA), as in step 3 of module M00018. Alternatively: Reaction R01775 (thrA), as in step 3 of module M00018.
(4) L-Homoserine <=> O-Succinyl-L-homoserine. Reaction R01777. No gene is listed for this step.
(5) O-Succinyl-L-homoserine <=> L-Cystathionine. Reaction R03260. No gene is listed for this step.
(6) From the product of step 3: L-Homoserine <=> O-Phospho-L-homoserine. Reaction R01771 (HYG79_15200), as in step 4 of module M00018.
(7) O-Phospho-L-homoserine <=> L-Cystathionine. Reaction R13363. No gene is listed for this step.
(8) L-Cystathionine <=> L-Homocysteine. L-Cystathionine + H2O <=> L-Homocysteine + Ammonia + Pyruvate (R01286, EC 4.4.1.13). Catalysed by cysteine-S-conjugate beta-lyase: HYG79_15845.
(9) L-Homocysteine <=> L-Methionine. 5-Methyltetrahydrofolate + L-Homocysteine <=> Tetrahydrofolate + L-Methionine (R00946, EC 2.1.1.13). Catalysed by 5-methyltetrahydrofolate--homocysteine methyltransferase: HYG79_03480, HYG79_03485.

Siroheme biosynthesis, glutamyl-tRNA => siroheme (module M00846, partly present)
(1) L-Glutamyl-tRNA(Glu) <=> (S)-4-Amino-5-oxopentanoate. Reaction R04109 (hemA), as in step 2 of module M00121.
(2) (S)-4-Amino-5-oxopentanoate <=> 5-Aminolevulinate. Reaction R02272 (hemL), as in step 3 of module M00121.
(3) 5-Aminolevulinate <=> Porphobilinogen. Reaction R00036 (hemB), as in step 4 of module M00121.
(4) Porphobilinogen <=> Hydroxymethylbilane. Reaction R00084 (hemC), as in step 5 of module M00121.
(5) Hydroxymethylbilane <=> Uroporphyrinogen III. Reaction R03165 (HYG79_10095), as in step 6 of module M00121.
(6) Uroporphyrinogen III <=> Precorrin 2. 2 S-Adenosyl-L-methionine + Uroporphyrinogen III <=> 2 S-Adenosyl-L-homocysteine + Precorrin 2 (R03194, EC 2.1.1.107). Catalysed by uroporphyrin-III C-methyltransferase: cobA (HYG79_03500).
(7) Precorrin 2 <=> Sirohydrochlorin. Precorrin 2 + NAD+ <=> Sirohydrochlorin + NADH + H+ (R03947, EC 1.3.1.76). Catalysed by precorrin-2 dehydrogenase: HYG79_03495.
